One subsystem of 361854.0 (lanl/friendlyNets), a genome-scale metabolic model of Bifidobacterium parmae: 3 reactions and 3 genes.
The model file names no subsystems; reactions are grouped by the subsystem or pathway that their identifiers have in BiGG, VMH, KEGG or MetaCyc, so a group may be only a fragment of its pathway.

- UDP-MurNAc + ATP + L-Alanine -> UDP-N-acetylmuramoyl-L-alanine + ADP + Phosphate + H+ in the cytosol. UDP-N-acetylmuramate:L-alanine ligase (ADP-forming) (EC 6.3.2.8), encoded by WP_243394453.1.
- D-Glutamate + ATP + UDP-N-acetylmuramoyl-L-alanine -> ADP + Phosphate + H+ + UDP-N-acetylmuramoyl-L-alanyl-D-glutamate in the cytosol. UDP-N-acetylmuramoyl-L-alanine:D-glutamate ligase(ADP-forming) (EC 6.3.2.9), encoded by WP_101622638.1.
- L-Glutamate <-> D-Glutamate in the cytosol. glutamate racemase (EC 5.1.1.3), encoded by WP_101622428.1.

Genes: WP_243394453.1, WP_101622638.1, WP_101622428.1

Subsystem: D-Glutamine and D-glutamate metabolism